Pathway: 2-Oxocarboxylic acid metabolism - Thermaerobacillus caldiproteolyticus
KEGG pathway acai01210
Organism: Thermaerobacillus caldiproteolyticus (Prokaryotes > Bacteria > Bacilli > Thermaerobacillus)
Projected from a reference pathway through KEGG orthologs, so not all of it need apply to this organism.
Class: Pathway map

2-Oxocarboxylic acids, also called 2-oxo acids and alpha-keto acids, are the most elementary set of metabolites that includes pyruvate (2-oxopropanoate), 2-oxobutanoate, oxaloacetate (2-oxosuccinate) and 2-oxoglutarate. This diagram illustrates the architecture of chain extension and modification reaction modules for 2-oxocarboxylic acids. The chain extension module RM001 is a tricarboxylic pathway where acetyl-CoA derived carbon is used to extend the chain length by one. The chain modification modules RM002 (including RM032) and RM033, together with a reductive amination step (RC00006 or RC00036), generate basic and branched-chain amino acids, respectively. The modification module RM030 is used in the biosynthesis of glucosinolates, a class of plant secondary metabolites, for conversion to oxime followed by addition of thio-glucose moiety. Furthermore, the chain extension from 2-oxoadipate to 2-oxosuberate is followed by coenzyme B biosynthesis in methonogenic archaea.

Valine/isoleucine biosynthesis, pyruvate => valine / 2-oxobutanoate => isoleucine (module M00019, complete in this genome):
(1) Pyruvate => (S)-2-Acetolactate. (S)-2-Acetolactate + CO2 <=> 2 Pyruvate (R00226, EC 2.2.1.6). Catalysed by acetolactate synthase I/II/III large subunit: ilvB (ISX45_11550); acetolactate synthase I/III small subunit: ilvN (ISX45_11545).
(2) (S)-2-Acetolactate <=> 3-Hydroxy-3-methyl-2-oxobutanoic acid (R05071, EC 1.1.1.86). Catalysed by ketol-acid reductoisomerase: ilvC (ISX45_11540).
(3) 3-Hydroxy-3-methyl-2-oxobutanoic acid => (R)-2,3-Dihydroxy-3-methylbutanoate. (R)-2,3-Dihydroxy-3-methylbutanoate + NADP+ <=> 3-Hydroxy-3-methyl-2-oxobutanoic acid + NADPH + H+ (R04440, EC 1.1.1.86). Catalysed by ketol-acid reductoisomerase: ilvC.
- Alternative to steps 2-3: (S)-2-Acetolactate => (R)-2,3-Dihydroxy-3-methylbutanoate. (R)-2,3-Dihydroxy-3-methylbutanoate + NADP+ <=> (S)-2-Acetolactate + NADPH + H+ (R04439, EC 1.1.1.86). Catalysed by ketol-acid reductoisomerase: ilvC.
(4) (R)-2,3-Dihydroxy-3-methylbutanoate => 3-Methyl-2-oxobutanoic acid. (R)-2,3-Dihydroxy-3-methylbutanoate <=> 3-Methyl-2-oxobutanoic acid + H2O (R04441, EC 4.2.1.9). Catalysed by dihydroxy-acid dehydratase: ilvD (ISX45_08330).
(5) 3-Methyl-2-oxobutanoic acid <=> L-Valine. L-Valine + 2-Oxoglutarate <=> 3-Methyl-2-oxobutanoic acid + L-Glutamate (R01214, EC 2.6.1.42). Catalysed by branched-chain amino acid aminotransferase: ilvE (ISX45_11555).
(6) New starting compound: 2-Oxobutanoate => (S)-2-Aceto-2-hydroxybutanoate. Pyruvate + 2-Oxobutanoate <=> (S)-2-Aceto-2-hydroxybutanoate + CO2 (R08648, EC 2.2.1.6). Catalysed by acetolactate synthase I/II/III large subunit: ilvB; acetolactate synthase I/III small subunit: ilvN.
(7) (S)-2-Aceto-2-hydroxybutanoate <=> (R)-3-Hydroxy-3-methyl-2-oxopentanoate (R05069, EC 1.1.1.86). Catalysed by ketol-acid reductoisomerase: ilvC.
(8) (R)-3-Hydroxy-3-methyl-2-oxopentanoate => (R)-2,3-Dihydroxy-3-methylpentanoate. (R)-2,3-Dihydroxy-3-methylpentanoate + NADP+ <=> (R)-3-Hydroxy-3-methyl-2-oxopentanoate + NADPH + H+ (R05068, EC 1.1.1.86). Catalysed by ketol-acid reductoisomerase: ilvC.
(9) (R)-2,3-Dihydroxy-3-methylpentanoate => (S)-3-Methyl-2-oxopentanoic acid. (R)-2,3-Dihydroxy-3-methylpentanoate <=> (S)-3-Methyl-2-oxopentanoic acid + H2O (R05070, EC 4.2.1.9). Catalysed by dihydroxy-acid dehydratase: ilvD.
(10) (S)-3-Methyl-2-oxopentanoic acid <=> L-Isoleucine. L-Isoleucine + 2-Oxoglutarate <=> (S)-3-Methyl-2-oxopentanoic acid + L-Glutamate (R02199, EC 2.6.1.42). Catalysed by branched-chain amino acid aminotransferase: ilvE.

Citrate cycle, first carbon oxidation, oxaloacetate => 2-oxoglutarate (module M00010, complete in this genome):
(1) Oxaloacetate + Acetyl-CoA => Citrate. Citrate + CoA <=> Acetyl-CoA + H2O + Oxaloacetate (R00351, EC 2.3.3.1, 2.3.3.5). Catalysed by citrate synthase: citZ (ISX45_11965).
(2) Citrate => Isocitrate. Citrate <=> cis-Aconitate + H2O (R01325, EC 4.2.1.3). Catalysed by aconitate hydratase: acnA (ISX45_04130). Then: Isocitrate <=> cis-Aconitate + H2O (R01900, EC 4.2.1.3). Catalysed by aconitate hydratase: acnA. Alternatively: Citrate <=> Isocitrate (R01324, EC 4.2.1.3). Catalysed by aconitate hydratase: acnA.
(3) Isocitrate => 2-Oxoglutarate. Isocitrate + NADP+ <=> Oxalosuccinate + NADPH + H+ (R01899, EC 1.1.1.42). Catalysed by isocitrate dehydrogenase: icd (ISX45_11960). Then: Oxalosuccinate <=> 2-Oxoglutarate + CO2 (R00268, EC 1.1.1.42). Catalysed by isocitrate dehydrogenase: icd. Alternatively: Isocitrate + NADP+ <=> 2-Oxoglutarate + CO2 + NADPH + H+ (R00267, EC 1.1.1.42). Catalysed by isocitrate dehydrogenase: icd.

Ornithine biosynthesis, glutamate => ornithine (module M00028, complete in this genome):
(1) L-Glutamate => N-Acetyl-L-glutamate. Acetyl-CoA + L-Glutamate <=> CoA + N-Acetyl-L-glutamate (R00259, EC 2.3.1.1). Catalysed by glutamate N-acetyltransferase / amino-acid N-acetyltransferase: argJ (ISX45_01460).
(2) N-Acetyl-L-glutamate => N-Acetyl-L-glutamate 5-phosphate. ATP + N-Acetyl-L-glutamate <=> ADP + N-Acetyl-L-glutamate 5-phosphate (R02649, EC 2.7.2.8). Catalysed by acetylglutamate kinase: argB (ISX45_01465).
(3) N-Acetyl-L-glutamate 5-phosphate => N-Acetyl-L-glutamate 5-semialdehyde. N-Acetyl-L-glutamate 5-semialdehyde + Orthophosphate + NADP+ <=> N-Acetyl-L-glutamate 5-phosphate + NADPH + H+ (R03443, EC 1.2.1.38). Catalysed by N-acetyl-gamma-glutamyl-phosphate reductase: ISX45_01455.
(4) N-Acetyl-L-glutamate 5-semialdehyde => N-Acetylornithine. N-Acetylornithine + 2-Oxoglutarate <=> N-Acetyl-L-glutamate 5-semialdehyde + L-Glutamate (R02283, EC 2.6.1.11). Catalysed by acetylornithine/N-succinyldiaminopimelate aminotransferase: ISX45_01470.
(5) N-Acetylornithine => L-Ornithine. N-Acetylornithine + H2O <=> Acetate + L-Ornithine (R00669, EC 3.5.1.16). Catalysed by acetylornithine deacetylase: ISX45_07265. Alternatively: N-Acetylornithine + L-Glutamate <=> L-Ornithine + N-Acetyl-L-glutamate (R02282, EC 2.3.1.35). Catalysed by glutamate N-acetyltransferase / amino-acid N-acetyltransferase: argJ.

Leucine biosynthesis, 2-oxoisovalerate => 2-oxoisocaproate (module M00432, complete in this genome):
(1) 3-Methyl-2-oxobutanoic acid + Acetyl-CoA => alpha-Isopropylmalate. alpha-Isopropylmalate + CoA <=> Acetyl-CoA + 3-Methyl-2-oxobutanoic acid + H2O (R01213, EC 2.3.3.13). Catalysed by 2-isopropylmalate synthase: ISX45_11535.
(2) alpha-Isopropylmalate => (2R,3S)-3-Isopropylmalate. alpha-Isopropylmalate <=> 2-Isopropylmaleate + H2O (R03968, EC 4.2.1.33). Catalysed by 3-isopropylmalate/(R)-2-methylmalate dehydratase large subunit: leuC (ISX45_11525); 3-isopropylmalate/(R)-2-methylmalate dehydratase small subunit: leuD (ISX45_11520). Then: (2R,3S)-3-Isopropylmalate <=> 2-Isopropylmaleate + H2O (R04001, EC 4.2.1.33). Catalysed by 3-isopropylmalate/(R)-2-methylmalate dehydratase large subunit: leuC; 3-isopropylmalate/(R)-2-methylmalate dehydratase small subunit: leuD.
(3) (2R,3S)-3-Isopropylmalate => 4-Methyl-2-oxopentanoate. (2R,3S)-3-Isopropylmalate + NAD+ <=> (2S)-2-Isopropyl-3-oxosuccinate + NADH + H+ (R04426, EC 1.1.1.85). Catalysed by 3-isopropylmalate dehydrogenase: leuB (ISX45_11530). Then: 4-Methyl-2-oxopentanoate + CO2 <=> (2S)-2-Isopropyl-3-oxosuccinate (R01652). Non-enzymatic.

Isoleucine biosynthesis, pyruvate => 2-oxobutanoate (module M00535, partly present):
(1) Pyruvate => (R)-2-Methylmalate. Reaction R07399. No gene is listed for this step.
(2) (R)-2-Methylmalate => 2-Methylmaleate. (R)-2-Methylmalate <=> 2-Methylmaleate + H2O (R03896, EC 4.2.1.35). Catalysed by 3-isopropylmalate/(R)-2-methylmalate dehydratase large subunit: leuC; 3-isopropylmalate/(R)-2-methylmalate dehydratase small subunit: leuD.
(3) 2-Methylmaleate => D-erythro-3-Methylmalate. 2-Methylmaleate + H2O <=> D-erythro-3-Methylmalate (R03898, EC 4.2.1.35). Catalysed by 3-isopropylmalate/(R)-2-methylmalate dehydratase large subunit: leuC; 3-isopropylmalate/(R)-2-methylmalate dehydratase small subunit: leuD.
(4) D-erythro-3-Methylmalate => 2-Oxobutanoate. 2-Oxobutanoate + CO2 + NADH + H+ <=> D-erythro-3-Methylmalate + NAD+ (R00994, EC 1.1.1.85). Catalysed by 3-isopropylmalate dehydrogenase: leuB.

Further reactions:
- L-Aspartate => 4-Phospho-L-aspartate. ATP + L-Aspartate <=> ADP + 4-Phospho-L-aspartate (R00480, EC 2.7.2.4). Catalysed by aspartate kinase: dapG (ISX45_03650), ISX45_11625, ISX45_14595.
- 4-Phospho-L-aspartate => L-Aspartate 4-semialdehyde. L-Aspartate 4-semialdehyde + Orthophosphate + NADP+ <=> 4-Phospho-L-aspartate + NADPH + H+ (R02291, EC 1.2.1.11). Catalysed by aspartate-semialdehyde dehydrogenase: asd (ISX45_03645).
- Links 2-Oxoglutarate + L-Phenylalanine and L-Glutamate + Phenylpyruvate. L-Phenylalanine + 2-Oxoglutarate <=> Phenylpyruvate + L-Glutamate (R00694, EC 2.6.1.1). Catalysed by aspartate aminotransferase: ISX45_08825.
- Links 2-Oxoglutarate + L-Tyrosine and L-Glutamate + 3-(4-Hydroxyphenyl)pyruvate. L-Tyrosine + 2-Oxoglutarate <=> 3-(4-Hydroxyphenyl)pyruvate + L-Glutamate (R00734, EC 2.6.1.1). Catalysed by aspartate aminotransferase: ISX45_08825.
- 2-Oxoglutarate => Succinyl-CoA. 2 Reduced ferredoxin + Succinyl-CoA + CO2 + 2 H+ <=> 2 Oxidized ferredoxin + 2-Oxoglutarate + CoA (R01197, EC 1.2.7.11, 1.2.7.3). Catalysed by 2-oxoglutarate/2-oxoacid ferredoxin oxidoreductase subunit alpha: ISX45_03775; 2-oxoglutarate/2-oxoacid ferredoxin oxidoreductase subunit beta: ISX45_03780.
- 2-Oxoglutarate => Succinyl-CoA. 2-Oxoglutarate + CoA + NAD+ <=> Succinyl-CoA + CO2 + NADH + H+ (R08549, EC 1.2.1.105). Catalysed by 2-oxoglutarate dehydrogenase E1 component: ISX45_06475; dihydrolipoyl dehydrogenase: lpdA (ISX45_02565), lpdA (ISX45_08195), lpdA (ISX45_09895); 2-oxoglutarate dehydrogenase E2 component (dihydrolipoamide succinyltransferase): odhB (ISX45_06470).
- 2-Oxoadipate => Glutaryl-CoA. 2-Oxoadipate + CoA + NAD+ <=> Glutaryl-CoA + CO2 + NADH + H+ (R01933, EC 1.2.1.-). Catalysed by dihydrolipoyl dehydrogenase: lpdA; 2-oxoglutarate dehydrogenase E2 component (dihydrolipoamide succinyltransferase): odhB.
- Pyruvate => Acetyl-CoA. Pyruvate + CoA + NAD+ <=> Acetyl-CoA + CO2 + NADH + H+ (R00209, EC 1.2.1.104). Catalysed by pyruvate dehydrogenase E1 component subunit alpha: pdhA (ISX45_02550); pyruvate dehydrogenase E1 component subunit beta: pdhB (ISX45_02555); dihydrolipoyl dehydrogenase: lpdA; pyruvate dehydrogenase E2 component (dihydrolipoyllysine-residue acetyltransferase): ISX45_02560, ISX45_04805.
- Pyruvate => Acetyl-CoA. 2 Reduced ferredoxin + Acetyl-CoA + CO2 + 2 H+ <=> 2 Oxidized ferredoxin + Pyruvate + CoA (R01196, EC 1.2.7.11). Catalysed by 2-oxoglutarate/2-oxoacid ferredoxin oxidoreductase subunit alpha: ISX45_03775; 2-oxoglutarate/2-oxoacid ferredoxin oxidoreductase subunit beta: ISX45_03780.
- 3-Methyl-2-oxobutanoic acid => 2-Methylpropanoyl-CoA. 3-Methyl-2-oxobutanoic acid + CoA + NAD+ <=> 2-Methylpropanoyl-CoA + CO2 + NADH + H+ (R01210, EC 1.2.1.25). Catalysed by 2-oxoisovalerate dehydrogenase E1 component subunit alpha: pdhA (ISX45_08210), ISX45_09890; 2-oxoisovalerate dehydrogenase E1 component subunit beta: ISX45_08205, ISX45_09885; dihydrolipoyl dehydrogenase: lpdA; 2-oxoisovalerate dehydrogenase E2 component (dihydrolipoyl transacylase): ISX45_08200, ISX45_09880.
- 2-Oxobutanoate <=> (S)-2-Aminobutanoate. (S)-2-Aminobutanoate + 2-Oxoglutarate <=> 2-Oxobutanoate + L-Glutamate (R10991, EC 2.6.1.42). Catalysed by branched-chain amino acid aminotransferase: ilvE.
- (S)-3-Methyl-2-oxopentanoic acid => (S)-2-Methylbutanoyl-CoA. (S)-3-Methyl-2-oxopentanoic acid + CoA + NAD+ <=> (S)-2-Methylbutanoyl-CoA + CO2 + NADH + H+ (R03171, EC 1.2.1.25). Catalysed by 2-oxoisovalerate dehydrogenase E1 component subunit alpha: pdhA, ISX45_09890; 2-oxoisovalerate dehydrogenase E1 component subunit beta: ISX45_08205, ISX45_09885; dihydrolipoyl dehydrogenase: lpdA; 2-oxoisovalerate dehydrogenase E2 component (dihydrolipoyl transacylase): ISX45_08200, ISX45_09880.
- Oxaloacetate <=> L-Aspartate. L-Aspartate + 2-Oxoglutarate <=> Oxaloacetate + L-Glutamate (R00355, EC 2.6.1.1). Catalysed by aspartate aminotransferase: ISX45_08825.
- alpha-Isopropylmalate => (2R,3S)-3-Isopropylmalate. (2R,3S)-3-Isopropylmalate <=> alpha-Isopropylmalate (R10170, EC 4.2.1.33). Catalysed by 3-isopropylmalate/(R)-2-methylmalate dehydratase large subunit: leuC; 3-isopropylmalate/(R)-2-methylmalate dehydratase small subunit: leuD.
- (2R,3S)-3-Isopropylmalate => 4-Methyl-2-oxopentanoate. (2R,3S)-3-Isopropylmalate + NAD+ <=> 4-Methyl-2-oxopentanoate + CO2 + NADH + H+ (R10052, EC 1.1.1.85). Catalysed by 3-isopropylmalate dehydrogenase: leuB.
- 4-Methyl-2-oxopentanoate <=> L-Leucine. L-Leucine + 2-Oxoglutarate <=> 4-Methyl-2-oxopentanoate + L-Glutamate (R01090, EC 2.6.1.42). Catalysed by branched-chain amino acid aminotransferase: ilvE.
- 4-Methyl-2-oxopentanoate => 3-Methylbutanoyl-CoA. 4-Methyl-2-oxopentanoate + CoA + NAD+ <=> 3-Methylbutanoyl-CoA + CO2 + NADH + H+ (R01651, EC 1.2.1.25). Catalysed by 2-oxoisovalerate dehydrogenase E1 component subunit alpha: pdhA, ISX45_09890; 2-oxoisovalerate dehydrogenase E1 component subunit beta: ISX45_08205, ISX45_09885; dihydrolipoyl dehydrogenase: lpdA; 2-oxoisovalerate dehydrogenase E2 component (dihydrolipoyl transacylase): ISX45_08200, ISX45_09880.
- 2-(2'-Methylthio)ethylmalic acid <=> 3-(2'-Methylthio)ethylmalic acid (R08620, EC 4.2.1.170). Catalysed by 3-isopropylmalate/(R)-2-methylmalate dehydratase large subunit: leuC.
- Links 2-Oxo-5-methylthiopentanoic acid and Homomethionine. 2-Oxo-5-methylthiopentanoic acid + L-Amino acid <=> Homomethionine + 2-Oxo acid (R08622, EC 2.6.1.-). Catalysed by branched-chain amino acid aminotransferase: ilvE.
- 2-(3'-Methylthio)propylmalic acid <=> 3-(3'-Methylthio)propylmalic acid (R08624, EC 4.2.1.170). Catalysed by 3-isopropylmalate/(R)-2-methylmalate dehydratase large subunit: leuC.
- Links 2-Oxo-6-methylthiohexanoic acid and Dihomomethionine. 2-Oxo-6-methylthiohexanoic acid + L-Amino acid <=> Dihomomethionine + 2-Oxo acid (R08626, EC 2.6.1.-). Catalysed by branched-chain amino acid aminotransferase: ilvE.
- 2-(4'-Methylthio)butylmalic acid <=> 3-(4'-Methylthio)butylmalic acid (R08628, EC 4.2.1.170). Catalysed by 3-isopropylmalate/(R)-2-methylmalate dehydratase large subunit: leuC.
- 2-(5'-Methylthio)pentylmalic acid <=> 3-(5'-Methylthio)pentylmalic acid (R08634, EC 4.2.1.170). Catalysed by 3-isopropylmalate/(R)-2-methylmalate dehydratase large subunit: leuC.
- 2-(6'-Methylthio)hexylmalic acid <=> 3-(6'-Methylthio)hexylmalic acid (R08641, EC 4.2.1.170). Catalysed by 3-isopropylmalate/(R)-2-methylmalate dehydratase large subunit: leuC.
- 2-(7'-Methylthio)heptylmalic acid <=> 3-(7'-Methylthio)heptylmalic acid (R08645, EC 4.2.1.170). Catalysed by 3-isopropylmalate/(R)-2-methylmalate dehydratase large subunit: leuC.

Modules complete in this genome:
- Valine/isoleucine biosynthesis, pyruvate => valine / 2-oxobutanoate => isoleucine (M00019)
- Ornithine biosynthesis, glutamate => ornithine (M00028)
- Citrate cycle, first carbon oxidation, oxaloacetate => 2-oxoglutarate (M00010)
- Citrate cycle, second carbon oxidation, 2-oxoglutarate => oxaloacetate (M00011)
- Leucine biosynthesis, 2-oxoisovalerate => 2-oxoisocaproate (M00432)
- Pyruvate oxidation, pyruvate => acetyl-CoA (M00307)
